Glutathione metabolism in Bifidobacterium animalis (metagenomic species pangenome msp_0916)
Subsystem of Gut microbiome atlas model msp_0916, a genome-scale metabolic model of Bifidobacterium animalis (metagenomic species pangenome msp_0916). It holds 6 reactions.
The model file names no subsystems; reactions are grouped by the subsystem or pathway that their identifiers have in BiGG, VMH, KEGG or MetaCyc, so a group may be only a fragment of its pathway.

1. Isocitrate:NADP+ oxidoreductase (decarboxylating), EC 1.1.1.42
   NADP + Isocitrate => NADPH + CO2 + 2-Oxoglutarate  (cytosol)

2. glutathione hydralase (periplasmic), EC 2.3.2.2, 3.4.11.4
   H2O + GSH <=> L-Glutamate + Cys-Gly  (cytosol)

3. L-Glutamate:L-cysteine gamma-ligase (ADP-forming), EC 6.3.2.2
   ATP + L-Glutamate + L-Cysteine => ADP + Phosphate + H+ + gamma-Glutamylcysteine  (cytosol)

4. membrane alanyl aminopeptidase, EC 3.4.11.2, 3.4.11.1, 3.4.11.23, 3.4.13.3
   H2O + Cys-Gly <=> Glycine + L-Cysteine  (cytosol)

5. 2'-deoxyribonucleoside-diphosphate:tryparedoxin-disulfide, EC 1.17.4.1
   H2O + 2'-Deoxyribonucleoside diphosphate + Tryparedoxin disulfide => 2 H+ + Ribonucleoside diphosphate + Tryparedoxin  (cytosol)

6. 2'-deoxyribonucleoside-diphosphate:trypanothione-disulfide, EC 1.17.4.1
   TSH + Ribonucleoside diphosphate => H2O + TSST + 2'-Deoxyribonucleoside diphosphate  (cytosol)